# Cardiolipin Biosynthesis CL(18:4(6Z,9Z,12Z,15Z)/14:0/20:3(11Z,14Z,17Z)/18:1(9Z)) (SMP0218967)

Organism: Homo sapiens
Category: Metabolic

## Summary
Cardiolipin (CL) is an important component of the inner mitochondrial membrane where it constitutes about 20% of the total lipid composition. It is essential for the optimal function of numerous enzymes that are involved in mitochondrial energy metabolism (Wikipedia). Cardiolipin biosynthesis occurs mainly in the mitochondria, but there also exists an alternative synthesis route for CDP-diacylglycerol that takes place in the endoplasmic reticulum. This second route may supplement this pathway. All membrane-localized enzymes are coloured dark green in the image. First, dihydroxyacetone phosphate (or glycerone phosphate) from glycolysis is used by the cytosolic enzyme glycerol-3-phosphate dehydrogenase [NAD(+)] to synthesize sn-glycerol 3-phosphate. Second, the mitochondrial outer membrane enzyme glycerol-3-phosphate acyltransferase esterifies an acyl-group to the sn-1 position of sn-glycerol 3-phosphate to form 1-acyl-sn-glycerol 3-phosphate (lysophosphatidic acid or LPA). Third, the enzyme 1-acyl-sn-glycerol-3-phosphate acyltransferase converts LPA into phosphatidic acid (PA or 1,2-diacyl-sn-glycerol 3-phosphate) by esterifying an acyl-group to the sn-2 position of the glycerol backbone. PA is then transferred to the inner mitochondrial membrane to continue cardiolipin synthesis. Fourth, magnesium-dependent phosphatidate cytidylyltransferase catalyzes the conversion of PA into CDP-diacylglycerol. Fifth, CDP-diacylglycerol--glycerol-3-phosphate 3-phosphatidyltransferase synthesizes phosphatidylglycerophosphate (PGP). Sixth, phosphatidylglycerophosphatase and protein-tyrosine phosphatase dephosphorylates PGP to form phosphatidylglycerol (PG). Last, cardiolipin synthase catalyzes the synthesis of cardiolipin by transferring a phosphatidyl group from a second CDP-diacylglycerol to PG. It requires a divalent metal cation cofactor.

## Reactions among these elements
1. Dihydroxyacetone phosphate + NADH => Glycerol 3-phosphate + NAD; enzyme: Glycerol-3-phosphate dehydrogenase [NAD(+)], cytoplasmic (GPD1)
2. Stearidonoyl-CoA + Glycerol 3-phosphate => Coenzyme A + LysoPA(18:4(6Z,9Z,12Z,15Z)/0:0); enzyme: Glycerol-3-phosphate acyltransferase (GPAM)

## Proteins
Glycerol-3-phosphate dehydrogenase [NAD(+)], cytoplasmic (GPD1, P21695); 1-Acyl-sn-glycerol-3-phosphate acyltransferase epsilon (AGPAT5, Q9NUQ2); Phosphatidate cytidylyltransferase 2 (CDS2, O95674); CDP-diacylglycerol--glycerol-3-phosphate 3-phosphatidyltransferase, mitochondrial (PGS1, Q32NB8); Phosphatidylglycerophosphatase and protein-tyrosine phosphatase 1 (PTPMT1, Q8WUK0); Cardiolipin synthase (CRLS1, Q9UJA2); Glycerol-3-phosphate acyltransferase

## Genes in the diagram
GPAM

## Metabolites
Coenzyme A; Cytidine monophosphate; Cytidine triphosphate; Dihydroxyacetone phosphate; Glycerol 3-phosphate; Hydrogen Ion; LysoPA(18:4(6Z,9Z,12Z,15Z)/0:0); NAD; NADH; PA(18:4(6Z,9Z,12Z,15Z)/14:0); PG(16:0/16:0); Phosphate; Pyrophosphate; Stearidonoyl-CoA; Tetradecanoyl-CoA ; Water

## References
PMID 16678169, PMID 21173190, PMID 22409430, PMID 18238778, PMID 16460752, PMID 24549054, PMID 7772607, PMID 14702039, PMID 17974005